28131.7 (emmamglass/PATHGENN): Propanoate metabolism
Organism: Prevotella intermedia
4 reactions and 4 genes.
The model file names no subsystems; reactions are grouped by the subsystem or pathway that their identifiers have in BiGG, VMH, KEGG or MetaCyc, so a group may be only a fragment of its pathway.
Identifiers like cku:UL82_08890 are KEGG genes, often of other species, which seem to stand in for this genome's matching genes.

reaction | equation | compartment | EC | gene rule | PMID
Malonyl-Coa:Pyruvate Carboxytransferase | Malonyl-CoA + Pyruvate ⇌ Acetyl-CoA + Oxaloacetate | cytosol | 2.1.3.1 | cku:UL82_08890 | -
ATP:propanoate phosphotransferase | Propionate + ATP ⇌ ADP + Propionyl phosphate | cytosol | 2.7.2.1, 2.7.2.15 | pit:PIN17_A0745 | -
PTAALT-RXN | Propionyl-CoA + Phosphate ⇌ Propionyl phosphate + CoA | cytosol | 2.3.1.-, 2.3.1.222, 2.3.1.8 | pit:PIN17_A0746 | -
2-Oxobutanoate formate lyase | 2-Oxobutyrate + CoA ⇌ Formate + Propionyl-CoA | cytosol | 2.3.1.-, 2.3.1.54 | pit:PIN17_0386 | -

Genes: pit:PIN17_A0746, cku:UL82_08890, pit:PIN17_A0745, pit:PIN17_0386